Exchange and demand reactions in an organism or community that the file does not name
Subsystem of SAG_AAA023D18_SEED_model (celawson87/reverseEcology), a genome-scale metabolic model of an organism or community that the file does not name. It holds 27 reactions.

Boundary reactions, extracellular_0, both ways: L-Valine; Mg; Phosphate; Spermidine; Glycerol-3-phosphate; K+; Maltohexaose; L-Isoleucine; L-Leucine; HYXN; Fe2+; Cl-; Amylotriose; Cytosine; Sulfate; Thiamin; Uracil; Co2+; Maltose; Urea; Putrescine; Allantoin; fe3; H2O; CO2; O2.

Boundary reactions, cytosol_0, both ways: Biomass.